Fischerella-sp-NIES-3754 (paromita98/RECONSTRUCTION-OF-GENOME-SCALE-METABOLIC-MODEL): glucosinolate biosynthesis from pentahomomethionine
Organism: an organism or community that the file does not name
7 reactions and 2 genes.

- H2O + L-Cysteine → H+ + Pyruvate + NH3 + H2S in the cytosol. L-Cysteine hydrogen-sulfide-lyase (deaminating; pyruvate-forming) (EC 4.4.1.1, 4.4.1.28), encoded by NZ_AP017305_1_3007433_3006501 or NZ_AP017305_1_563654_564577.
- H2O + L-Cystine ⇌ Pyruvate + NH3 + Thiocysteine in the cytosol. L-Cystine L-Cysteine-lyase (deaminating) (EC 4.4.1.13, 4.4.1.6, 4.4.1.8), no gene assigned.
- H2O + Cystathionine → Pyruvate + NH3 + Homocysteine in the cytosol. Cystathionine L-homocysteine-lyase (deaminating) (EC 4.4.1.13, 4.4.1.6, 4.4.1.8), no gene assigned.
- H2O + Selenocystathionine → Pyruvate + NH3 + Selenohomocysteine in the cytosol. Selenocystathionine L-homocysteine-lyase (deaminating) (EC 4.4.1.13, 4.4.1.6, 4.4.1.8), no gene assigned.
- H2O + H+ + S-Alkyl-L-cysteine → Pyruvate + NH3 + Alkyl thiol in the cytosol. S-Alkyl-L-cysteine alkylthiol-lyase (deaminating) (EC 4.4.1.13, 4.4.1.6, 4.4.1.8), no gene assigned.
- H2O + H+ + S-Aryl-L-cysteine → Pyruvate + NH3 + RSH in the cytosol. RS-CH2-CH(NH3+)COO- thiol-lyase (deaminating) (EC 4.4.1.13, 4.4.1.6, 4.4.1.8), no gene assigned.
- H2O + (2R)-2-azaniumyl-4-{[(2R)-2-azaniumyl-2-carboxylatoethyl]sulfanyl}butanoate → Pyruvate + NH3 + Homocysteine in the cytosol. L-cystathionine L-homocysteine-lyase (deaminating; pyruvate-forming) (EC 4.4.1.13, 4.4.1.6, 4.4.1.8), no gene assigned.

Genes: NZ_AP017305_1_3007433_3006501, NZ_AP017305_1_563654_564577